One subsystem of AGORA2 Escherichia coli 900105 10e, a genome-scale metabolic model of Escherichia coli 900105 10e, version 2.01: 5 reactions and 7 genes.

1. Dimethylallyltranstransferase, EC 2.5.1.1
   Dimethylallyl diphosphate + Isopentenyl diphosphate => Geranyl diphosphate + Diphosphate  (cytosol)
   Genes: EC900105_RS14825 and (WP_000347235.1 or EC900105_RS03295) and unknown genes

2. Geranyltranstransferase, EC 2.5.1.10
   Geranyl diphosphate + Isopentenyl diphosphate => Farnesyl diphosphate + Diphosphate  (cytosol)
   Genes: unknown genes and (WP_000347235.1 or EC900105_RS03295) and EC900105_RS14825) or (EC900105_RS03295 or WP_000347235.1)

3. Farnesyltranstransferase, EC 2.5.1.29
   Farnesyl diphosphate + Isopentenyl diphosphate => 2-trans,6-trans,10-trans-geranylgeranyl diphosphate(3-) + Diphosphate  (cytosol)
   Genes: EC900105_RS14825

4. Farnesyltranstransferase (Trans, Trans, Cis-Geranylgeranyl Diphosphate-Generating), EC 2.5.1.-
   Farnesyl diphosphate + Isopentenyl diphosphate => Diphosphate + trans,trans,cis-Geranylgeranyl diphosphate  (cytosol)
   Genes: EC900105_RS20370

5. Squalene epoxidase (nad[c])
   H+ + NADH + O2 + squalene => (S)-2,3-epoxysqualene + H2O + NAD+  (cytosol)
   Genes: WP_071533785.1_B or WP_071533785.1_A or WP_071533785.1_C

Subsystem: Cholesterol metabolism